# Microbial metabolism in diverse environments - Amphritea japonica (part 2 of 2)
KEGG pathway ajp01120
Organism: Amphritea japonica (Prokaryotes > Bacteria > other Gammaproteobacteria > Amphritea)
The steps and any description are KEGG's general ones. This genome's genes are matched to them by orthology.

[Further reactions]
* Glycolate <=> Glyoxylate. Glycolate + Acceptor <=> Glyoxylate + Reduced acceptor (R00476, EC 1.1.99.14). Catalysed by glycolate dehydrogenase FAD-linked subunit: glcD; glycolate dehydrogenase FAD-binding subunit: glcE; glycolate dehydrogenase iron-sulfur subunit: glcF.
* Glycolate <=> Glyoxylate. Glycolate + NAD+ <=> Glyoxylate + NADH + H+ (R00717, EC 1.1.1.29). Catalysed by glycerate dehydrogenase: hprA.
* Fumarate + Acetoacetate <=> 4-Fumarylacetoacetate. Acetoacetate + Fumarate <=> 4-Fumarylacetoacetate + H2O (R01364, EC 3.7.1.2). Catalysed by fumarylacetoacetase: fahA (AMJAP_2200).
* (S)-Malate <=> Glyoxylate. (S)-Malate + CoA <=> Acetyl-CoA + H2O + Glyoxylate (R00472, EC 2.3.3.9). Catalysed by malate synthase: aceB (AMJAP_0276).
* Pyruvate <=> Phosphoenolpyruvate. ATP + Pyruvate <=> ADP + Phosphoenolpyruvate (R00200, EC 2.7.1.40). Catalysed by pyruvate kinase: pyk (AMJAP_3279).
* Pyruvate <=> Acetyl-CoA. Pyruvate + CoA + NAD+ <=> Acetyl-CoA + CO2 + NADH + H+ (R00209, EC 1.2.1.104). Catalysed by pyruvate dehydrogenase E1 component: aceE (AMJAP_0843); dihydrolipoyl dehydrogenase: lpd (AMJAP_1385); pyruvate dehydrogenase E2 component (dihydrolipoyllysine-residue acetyltransferase): AMJAP_0844.
* Pyruvate + Succinate semialdehyde <=> 2,4-Dihydroxyhept-2-enedioate. Succinate semialdehyde + Pyruvate <=> 2,4-Dihydroxyhept-2-enedioate (R01647, EC 4.1.2.52). Catalysed by 4-hydroxy-2-oxoheptanedioate aldolase: hpaI (AMJAP_1986).
* Succinate semialdehyde <=> Succinate. Succinate semialdehyde + NAD+ + H2O <=> Succinate + NADH + H+ (R00713, EC 1.2.1.16). Catalysed by succinate-semialdehyde dehydrogenase / glutarate-semialdehyde dehydrogenase: AMJAP_0138, AMJAP_1974, AMJAP_2091, AMJAP_2312.
* Succinate semialdehyde <=> Succinate. Succinate semialdehyde + NADP+ + H2O <=> Succinate + NADPH + H+ (R00714, EC 1.2.1.16, 1.2.1.79). Catalysed by succinate-semialdehyde dehydrogenase / glutarate-semialdehyde dehydrogenase: AMJAP_0138, AMJAP_1974, AMJAP_2091, AMJAP_2312.
* (S)-3-Hydroxybutanoyl-CoA <=> Acetoacetyl-CoA. (S)-3-Hydroxybutanoyl-CoA + NADP+ <=> Acetoacetyl-CoA + NADPH + H+ (R01976, EC 1.1.1.157). Catalysed by 3-hydroxybutyryl-CoA dehydrogenase: AMJAP_2208, AMJAP_2735.
* L-Glutamate <=> L-Glutamine. 2 L-Glutamate + NADP+ <=> L-Glutamine + 2-Oxoglutarate + NADPH + H+ (R00114, EC 1.4.1.13). Catalysed by glutamate synthase (NADPH) large chain: gltB; glutamate synthase (NADPH) small chain: gltD.
* L-Glutamate <=> 2-Oxoglutarate. L-Glutamate + NAD+ + H2O <=> 2-Oxoglutarate + Ammonia + NADH + H+ (R00243, EC 1.4.1.2). Catalysed by glutamate dehydrogenase: AMJAP_0095, gdh (AMJAP_1241), AMJAP_1372.
* 2-Oxoglutarate <=> Succinyl-CoA. 2-Oxoglutarate + CoA + NAD+ <=> Succinyl-CoA + CO2 + NADH + H+ (R08549, EC 1.2.1.105). Catalysed by 2-oxoglutarate dehydrogenase E1 component: sucA (AMJAP_1383); dihydrolipoyl dehydrogenase: lpd; 2-oxoglutarate dehydrogenase E2 component (dihydrolipoamide succinyltransferase): sucB (AMJAP_1384).
* 4-Aminobutanoate <=> Succinate semialdehyde. 4-Aminobutanoate + Pyruvate <=> Succinate semialdehyde + L-Alanine (R10178, EC 2.6.1.96). Catalysed by 4-aminobutyrate---pyruvate transaminase: AMJAP_2090.
* L-Glutamate <=> L-Glutamyl-tRNA(Glu). tRNA(Glu) + L-Glutamate + ATP <=> L-Glutamyl-tRNA(Glu) + Diphosphate + AMP (R05578, EC 6.1.1.17). Catalysed by glutamyl-tRNA synthetase: gltX (AMJAP_2229).
* L-Glutamyl-tRNA(Glu) <=> (S)-4-Amino-5-oxopentanoate. L-Glutamyl-tRNA(Glu) + NADPH + H+ <=> (S)-4-Amino-5-oxopentanoate + tRNA(Glu) + NADP+ (R04109, EC 1.2.1.70). Catalysed by glutamyl-tRNA reductase: hemA (AMJAP_2939).
* (S)-4-Amino-5-oxopentanoate <=> 5-Aminolevulinate. 5-Aminolevulinate <=> (S)-4-Amino-5-oxopentanoate (R02272, EC 5.4.3.8). Catalysed by glutamate-1-semialdehyde 2,1-aminomutase: hemL (AMJAP_3072).
* 5-Aminolevulinate <=> Porphobilinogen. 2 5-Aminolevulinate <=> Porphobilinogen + 2 H2O (R00036, EC 4.2.1.24). Catalysed by porphobilinogen synthase: hemB (AMJAP_0124).
* Porphobilinogen <=> Hydroxymethylbilane. 4 Porphobilinogen + H2O <=> Hydroxymethylbilane + 4 Ammonia (R00084, EC 2.5.1.61). Catalysed by hydroxymethylbilane synthase: hemC (AMJAP_3240).
* Hydroxymethylbilane <=> Uroporphyrinogen III. Hydroxymethylbilane <=> Uroporphyrinogen III + H2O (R03165, EC 4.2.1.75). Catalysed by uroporphyrinogen-III synthase: hemD (AMJAP_3241).
* Uroporphyrinogen III <=> Precorrin 2. 2 S-Adenosyl-L-methionine + Uroporphyrinogen III <=> 2 S-Adenosyl-L-homocysteine + Precorrin 2 (R03194, EC 2.1.1.107). Catalysed by uroporphyrin-III C-methyltransferase / precorrin-2 dehydrogenase / sirohydrochlorin ferrochelatase: cysG (AMJAP_0987); uroporphyrin-III C-methyltransferase: hemX (AMJAP_3242).
* Precorrin 2 <=> Sirohydrochlorin. Precorrin 2 + NAD+ <=> Sirohydrochlorin + NADH + H+ (R03947, EC 1.3.1.76). Catalysed by uroporphyrin-III C-methyltransferase / precorrin-2 dehydrogenase / sirohydrochlorin ferrochelatase: cysG.
* Isocitrate <=> Glyoxylate. Isocitrate <=> Succinate + Glyoxylate (R00479, EC 4.1.3.1). Catalysed by isocitrate/methylisocitrate lyase: AMJAP_1708, AMJAP_1710.
* 3-Phospho-D-glycerate <=> 3-Phosphonooxypyruvate. 3-Phospho-D-glycerate + NAD+ <=> 3-Phosphonooxypyruvate + NADH + H+ (R01513, EC 1.1.1.95). Catalysed by D-3-phosphoglycerate dehydrogenase / 2-oxoglutarate reductase: serA (AMJAP_0281).
* D-Ribose 5-phosphate <=> 5-Phospho-alpha-D-ribose 1-diphosphate. ATP + D-Ribose 5-phosphate <=> AMP + 5-Phospho-alpha-D-ribose 1-diphosphate (R01049, EC 2.7.6.1). Catalysed by ribose-phosphate pyrophosphokinase: AMJAP_2644, AMJAP_2942.
* Glutaconyl-1-CoA <=> Crotonoyl-CoA. Glutaconyl-1-CoA <=> Crotonoyl-CoA + CO2 (R03028, EC 1.3.8.6, 7.2.4.5). Catalysed by carboxybiotin decarboxylase: oadB (AMJAP_0535).
* D-Lysine <=> 6-Amino-2-oxohexanoate. D-Lysine + 2-Oxo acid <=> 6-Amino-2-oxohexanoate + D-Amino acid (R02851, EC 2.6.1.21). Catalysed by D-alanine transaminase: AMJAP_0423, AMJAP_2081.
* L-Serine <=> O-Acetyl-L-serine. L-Serine + Acetyl-CoA <=> O-Acetyl-L-serine + CoA (R00586, EC 2.3.1.30). Catalysed by serine O-acetyltransferase: cysE (AMJAP_0360).
* Hydrogen sulfide + O-Acetyl-L-serine <=> Acetate + L-Cysteine. O-Acetyl-L-serine + Hydrogen sulfide <=> L-Cysteine + Acetate (R00897, EC 2.5.1.47). Catalysed by cysteine synthase: AMJAP_0953, AMJAP_2078.
* L-Serine <=> 5,10-Methylenetetrahydromethanopterin. L-Serine + 5,6,7,8-Tetrahydromethanopterin <=> 5,10-Methylenetetrahydromethanopterin + Glycine + H2O (R09099, EC 2.1.2.1). Catalysed by glycine hydroxymethyltransferase: AMJAP_0314, AMJAP_2288, AMJAP_2411.
* 2-Phospho-D-glycerate <=> 3-Phospho-D-glycerate (R01518, EC 5.4.2.12). Catalysed by 2,3-bisphosphoglycerate-independent phosphoglycerate mutase: gpmI (AMJAP_0800).
* alpha-D-Glucose 6-phosphate <=> beta-D-Fructose 6-phosphate (R02740, EC 5.3.1.9). Catalysed by glucose-6-phosphate isomerase: pgi.
* 4-Maleylacetoacetate <=> 4-Fumarylacetoacetate (R03181, EC 5.2.1.2). Catalysed by maleylacetoacetate isomerase: nagL (AMJAP_2198).
* 4-Hydroxybenzoate <=> Phenol. 4-Hydroxybenzoate <=> Phenol + CO2 (R01238, EC 4.1.1.61). Catalysed by flavin prenyltransferase: ubiX (AMJAP_2723).
* Phenol <=> Catechol. Phenol + Oxygen + NADPH + H+ <=> Catechol + NADP+ + H2O (R00815, EC 1.14.13.7). Catalysed by phenol 2-monooxygenase (NADPH): AMJAP_1095.
* 3,4-Dihydroxybenzoate <=> 4-Carboxy-2-hydroxymuconate semialdehyde. 3,4-Dihydroxybenzoate + Oxygen <=> 4-Carboxy-2-hydroxymuconate semialdehyde (R01632, EC 1.13.11.8). Catalysed by protocatechuate 4,5-dioxygenase, alpha chain: AMJAP_1182; protocatechuate 4,5-dioxygenase, beta chain: ligB (AMJAP_1183).
* Formate <=> CO2. Formate + NAD+ <=> H+ + CO2 + NADH (R00519, EC 1.17.1.9). Catalysed by formate dehydrogenase major subunit: AMJAP_2366; formate dehydrogenase iron-sulfur subunit: AMJAP_2365; formate dehydrogenase subunit delta: fdsD (AMJAP_2368); formate dehydrogenase subunit gamma: AMJAP_2364.
* 4-Hydroxybenzoate <=> 3,4-Dihydroxybenzoate. 4-Hydroxybenzoate + Oxygen + NADPH + H+ <=> 3,4-Dihydroxybenzoate + NADP+ + H2O (R01298, EC 1.14.13.2). Catalysed by p-hydroxybenzoate 3-monooxygenase: pobA (AMJAP_1197).
* 2,3-Dihydroxytoluene <=> 2-Hydroxy-6-keto-2,4-heptadienoate. 2,3-Dihydroxytoluene + Oxygen <=> 2-Hydroxy-6-keto-2,4-heptadienoate (R04089, EC 1.13.11.2). Catalysed by catechol 2,3-dioxygenase: dmpB.
* Methylamine <=> Formaldehyde. Methylamine + H2O + 2 Amicyanin <=> Formaldehyde + Ammonia + 2 Reduced amicyanin + 2 H+ (R00606, EC 1.4.9.1). Catalysed by quinohemoprotein amine dehydrogenase: AMJAP_2431, AMJAP_2439.
* Formaldehyde <=> Formate. Formaldehyde + NAD+ + H2O <=> Formate + NADH + H+ (R00604, EC 1.2.1.46). Catalysed by glutathione-independent formaldehyde dehydrogenase: fdhA (AMJAP_2381).
* S-(Hydroxymethyl)glutathione <=> S-Formylglutathione. S-(Hydroxymethyl)glutathione + NAD+ <=> S-Formylglutathione + NADH + H+ (R06983, EC 1.1.1.284). Catalysed by S-(hydroxymethyl)glutathione dehydrogenase / alcohol dehydrogenase: frmA (AMJAP_3015).
* S-Formylglutathione <=> Formate. S-Formylglutathione + H2O <=> Formate + Glutathione (R00527, EC 3.1.2.12). Catalysed by S-formylglutathione hydrolase: frmB (AMJAP_3014).
* Methylamine <=> N-Methyl-L-glutamate. Methylamine + L-Glutamate <=> Ammonia + N-Methyl-L-glutamate (R01586, EC 2.1.1.21). Catalysed by methylamine---glutamate N-methyltransferase subunit C: AMJAP_1011.
* Toluene <=> o-Cresol. Toluene + Oxygen + NADH + H+ <=> o-Cresol + NAD+ + H2O (R03560, EC 1.14.13.243). Catalysed by phenol/toluene 2-monooxygenase (NADH) P3/A3: dmpN; phenol/toluene 2-monooxygenase (NADH) P1/A1: dmpL; phenol/toluene 2-monooxygenase (NADH) P2/A2: dmpM; phenol/toluene 2-monooxygenase (NADH) P4/A4: dmpO; phenol/toluene 2-monooxygenase (NADH) P5/A5: dmpP; phenol/toluene 2-monooxygenase (NADH) P0/A0: dmpK.
* o-Cresol <=> 2,3-Dihydroxytoluene. o-Cresol + Oxygen + NADH + H+ <=> 2,3-Dihydroxytoluene + NAD+ + H2O (R03608, EC 1.14.13.243). Catalysed by phenol/toluene 2-monooxygenase (NADH) P3/A3: dmpN; phenol/toluene 2-monooxygenase (NADH) P1/A1: dmpL; phenol/toluene 2-monooxygenase (NADH) P2/A2: dmpM; phenol/toluene 2-monooxygenase (NADH) P4/A4: dmpO; phenol/toluene 2-monooxygenase (NADH) P5/A5: dmpP; phenol/toluene 2-monooxygenase (NADH) P0/A0: dmpK.
* 3-Cresol <=> 2,3-Dihydroxytoluene. 3-Cresol + Oxygen + NADPH + H+ <=> 2,3-Dihydroxytoluene + NADP+ + H2O (R03566, EC 1.14.13.7). Catalysed by phenol 2-monooxygenase (NADPH): AMJAP_1095.
* L-Aspartate 4-semialdehyde <=> (2S,4S)-4-Hydroxy-2,3,4,5-tetrahydrodipicolinate. L-Aspartate 4-semialdehyde + Pyruvate <=> (2S,4S)-4-Hydroxy-2,3,4,5-tetrahydrodipicolinate + H2O (R10147, EC 4.3.3.7). Catalysed by 4-hydroxy-tetrahydrodipicolinate synthase: dapA (AMJAP_1446).
* 2-Hydroxy-5-carboxymethylmuconate semialdehyde <=> 5-Carboxymethyl-2-hydroxymuconate. 2-Hydroxy-5-carboxymethylmuconate semialdehyde + NADP+ + H2O <=> 5-Carboxymethyl-2-hydroxymuconate + NADPH + H+ (R04419, EC 1.1.1.312). Catalysed by 2-hydroxy-4-carboxymuconate semialdehyde hemiacetal dehydrogenase: ligC.
* 2-Oxohept-3-enedioate <=> 2,4-Dihydroxyhept-2-enedioate. 2-Oxohept-3-enedioate + H2O <=> 2,4-Dihydroxyhept-2-enedioate (R04132, EC 4.2.1.-). Catalysed by 2-oxo-hept-3-ene-1,7-dioate hydratase: hpaH (AMJAP_1987).
* 3-Hydroxypimeloyl-CoA <=> 3-Oxopimeloyl-CoA. 3-Hydroxypimeloyl-CoA + NAD+ <=> 3-Oxopimeloyl-CoA + NADH + H+ (R05305, EC 1.1.1.35). Catalysed by 3-hydroxyacyl-CoA dehydrogenase / enoyl-CoA hydratase / 3-hydroxybutyryl-CoA epimerase / enoyl-CoA isomerase: AMJAP_2532, AMJAP_2913.
* 3-Oxopimeloyl-CoA <=> Glutaryl-CoA. 3-Oxopimeloyl-CoA + CoA <=> Glutaryl-CoA + Acetyl-CoA (R05586, EC 2.3.1.16). Catalysed by acetyl-CoA acyltransferase: fadA.
* Urea <=> HCO3- + Ammonia. Urea + 2 H2O <=> HCO3- + 2 Ammonia (R13420, EC 3.5.1.5). Catalysed by urease subunit alpha: ureC (AMJAP_2333); urease subunit beta: ureB (AMJAP_2334); urease subunit gamma: ureA (AMJAP_2335).
* Ammonia <=> L-Glutamine. ATP + L-Glutamate + Ammonia <=> ADP + Orthophosphate + L-Glutamine (R00253, EC 6.3.1.2). Catalysed by glutamine synthetase: AMJAP_0793, AMJAP_1551, AMJAP_2126.
* Acrylic acid <=> Acrylamide. Acrylic acid + Ammonia <=> Acrylamide + H2O (R05551, EC 3.5.1.4). Catalysed by amidase: AMJAP_2477.
* 3'-Phosphoadenylyl sulfate <=> Adenylyl sulfate. 3'-Phosphoadenylyl sulfate + H2O <=> Adenylyl sulfate + Orthophosphate (R00508, EC 3.1.3.7). Catalysed by 3'(2'), 5'-bisphosphate nucleotidase: AMJAP_0865, AMJAP_3255.
* O-Succinyl-L-homoserine + Hydrogen sulfide <=> L-Homocysteine + Succinate (R01288, EC 2.5.1.-). Catalysed by O-succinylhomoserine sulfhydrylase: metZ (AMJAP_1785).
* Thiosulfate <=> Sulfite. Thiosulfate + Cyanide ion <=> Sulfite + Thiocyanate (R01931, EC 2.8.1.1). Catalysed by thiosulfate/3-mercaptopyruvate sulfurtransferase: AMJAP_0949, AMJAP_2827; thiosulfate sulfurtransferase: glpE (AMJAP_0643).
* Parapyruvate <=> Pyruvate. Parapyruvate <=> 2 Pyruvate (R00008, EC 4.1.3.17). Catalysed by 4-hydroxy-4-methyl-2-oxoglutarate aldolase: ligK (AMJAP_1187).
* D-Glucose 1-phosphate <=> UDP-glucose. UTP + D-Glucose 1-phosphate <=> Diphosphate + UDP-glucose (R00289, EC 2.7.7.9). Catalysed by UTP--glucose-1-phosphate uridylyltransferase: galU (AMJAP_0873).
* UDP-glucose <=> UDP-glucuronate. UDP-glucose + H2O + 2 NAD+ <=> UDP-glucuronate + 2 NADH + 2 H+ (R00286, EC 1.1.1.22). Catalysed by UDPglucose 6-dehydrogenase: AMJAP_0845, AMJAP_0871.
* 4-Carboxy-4-hydroxy-2-oxoadipate <=> Pyruvate + Oxaloacetate. 4-Carboxy-4-hydroxy-2-oxoadipate <=> Oxaloacetate + Pyruvate (R00350, EC 4.1.3.17). Catalysed by 4-hydroxy-4-methyl-2-oxoglutarate aldolase: ligK.
* O-Phospho-L-serine <=> L-Serine. O-Phospho-L-serine + H2O <=> L-Serine + Orthophosphate (R00582, EC 3.1.3.3). Catalysed by phosphoserine phosphatase: serB (AMJAP_2949); phosphoserine / homoserine phosphotransferase: thrH (AMJAP_1750).
* (R)-Lactate <=> Pyruvate. (R)-Lactate + NAD+ <=> Pyruvate + NADH + H+ (R00704, EC 1.1.1.28). Catalysed by D-lactate dehydrogenase (quinone): dld (AMJAP_2523).
* Ethanol <=> Acetaldehyde. Ethanol + NAD+ <=> Acetaldehyde + NADH + H+ (R00754, EC 1.1.1.1). Catalysed by S-(hydroxymethyl)glutathione dehydrogenase / alcohol dehydrogenase: frmA.
* D-Fructose 1-phosphate <=> Glycerone phosphate. D-Fructose 1-phosphate <=> Glycerone phosphate + D-Glyceraldehyde (R02568, EC 4.1.2.13). Catalysed by fructose-bisphosphate aldolase, class II: fbaA.
* D-Glucose 1-phosphate <=> alpha-D-Glucose. D-Glucose 1-phosphate + H2O <=> alpha-D-Glucose + Orthophosphate (R00947, EC 3.1.3.10). Catalysed by glucose-1-phosphatase: AMJAP_0741.
* D-Glucose 1-phosphate <=> alpha-D-Glucose 6-phosphate (R00959, EC 5.4.2.2). Catalysed by phosphomannomutase / phosphoglucomutase: pmm-pgm (AMJAP_0807).
* Butanal <=> Butanoyl-CoA. Butanal + CoA + NAD+ <=> Butanoyl-CoA + NADH + H+ (R01172, EC 1.2.1.10, 1.2.1.87). Catalysed by acetaldehyde/propanal dehydrogenase: AMJAP_2525, AMJAP_2998.
* Butanoyl-CoA <=> Crotonoyl-CoA. Butanoyl-CoA + NAD+ <=> Crotonoyl-CoA + NADH + H+ (R01171, EC 1.3.1.44). Catalysed by enoyl-[acyl-carrier protein] reductase / trans-2-enoyl-CoA reductase (NAD+): fabV (AMJAP_2002).
* Benzoyl phosphate <=> Benzoate. Benzoyl phosphate + H2O <=> Benzoate + Orthophosphate (R01421, EC 3.6.1.7). Catalysed by acylphosphatase: acyP (AMJAP_1417).
* Pyridoxamine <=> Pyridoxal. Pyridoxamine + H2O + Oxygen <=> Pyridoxal + Ammonia + Hydrogen peroxide (R01710, EC 1.4.3.5). Catalysed by pyridoxamine 5'-phosphate oxidase: pdxH (AMJAP_2872).
* Pyridoxine <=> Pyridoxal. Pyridoxine + Oxygen <=> Pyridoxal + Hydrogen peroxide (R01711, EC 1.4.3.5). Catalysed by pyridoxamine 5'-phosphate oxidase: pdxH.
* L-Homoserine <=> O-Phospho-L-homoserine. ATP + L-Homoserine <=> ADP + O-Phospho-L-homoserine (R01771, EC 2.7.1.39). Catalysed by phosphoserine / homoserine phosphotransferase: thrH; homoserine kinase type II: AMJAP_2294, thrB2 (AMJAP_3319).
* O-Phospho-L-homoserine <=> L-Threonine. O-Phospho-L-homoserine + H2O <=> L-Threonine + Orthophosphate (R01466, EC 4.2.3.1). Catalysed by threonine synthase: thrC (AMJAP_0389).
* L-Homoserine <=> L-Aspartate 4-semialdehyde. L-Homoserine + NAD+ <=> L-Aspartate 4-semialdehyde + NADH + H+ (R01773, EC 1.1.1.3). Catalysed by homoserine dehydrogenase: AMJAP_0388.
* L-Homoserine <=> L-Aspartate 4-semialdehyde. L-Homoserine + NADP+ <=> L-Aspartate 4-semialdehyde + NADPH + H+ (R01775, EC 1.1.1.3). Catalysed by homoserine dehydrogenase: AMJAP_0388.
* L-Homoserine <=> O-Succinyl-L-homoserine. Succinyl-CoA + L-Homoserine <=> CoA + O-Succinyl-L-homoserine (R01777, EC 2.3.1.46). Catalysed by homoserine O-acetyltransferase/O-succinyltransferase: metX (AMJAP_0239).
* (4R,7R)-4-Isopropenyl-7-methyl-2-oxo-oxepanone <=> (3R)-6-Hydroxy-3-isopropenyl-heptanoate. (4R,7R)-4-Isopropenyl-7-methyl-2-oxo-oxepanone + H2O <=> (3R)-6-Hydroxy-3-isopropenyl-heptanoate (R06390, EC 3.1.1.83). Catalysed by epsilon-lactone hydrolase: AMJAP_2415.
* epsilon-Caprolactone <=> 6-Hydroxyhexanoic acid. epsilon-Caprolactone + H2O <=> 6-Hydroxyhexanoic acid (R03751, EC 3.1.1.83). Catalysed by epsilon-lactone hydrolase: AMJAP_2415.
* 4-Hydroxyphenylacetate <=> 3,4-Dihydroxyphenylacetate. 4-Hydroxyphenylacetate + Oxygen + NADH + H+ <=> 3,4-Dihydroxyphenylacetate + NAD+ + H2O (R02698, EC 1.14.14.9). Catalysed by 4-hydroxyphenylacetate 3-monooxygenase: AMJAP_1775.
* N-Succinyl-LL-2,6-diaminoheptanedioate <=> LL-2,6-Diaminoheptanedioate. N-Succinyl-LL-2,6-diaminoheptanedioate + H2O <=> Succinate + LL-2,6-Diaminoheptanedioate (R02734, EC 3.5.1.18). Catalysed by succinyl-diaminopimelate desuccinylase: dapE (AMJAP_2887).
* LL-2,6-Diaminoheptanedioate <=> meso-2,6-Diaminoheptanedioate (R02735, EC 5.1.1.7). Catalysed by diaminopimelate epimerase: AMJAP_0219, AMJAP_3031.
* meso-2,6-Diaminoheptanedioate <=> L-Lysine. meso-2,6-Diaminoheptanedioate <=> L-Lysine + CO2 (R00451, EC 4.1.1.20). Catalysed by diaminopimelate decarboxylase: lysA (AMJAP_0218).
* 2-Carboxy-2,5-dihydro-5-oxofuran-2-acetate <=> 2-Oxo-2,3-dihydrofuran-5-acetate. 2-Carboxy-2,5-dihydro-5-oxofuran-2-acetate <=> 2-Oxo-2,3-dihydrofuran-5-acetate + CO2 (R03470, EC 4.1.1.44). Catalysed by 4-carboxymuconolactone decarboxylase: AMJAP_2631.
* 3-Hydroxy-3-(4-methylpent-3-en-1-yl)glutaryl-CoA <=> 7-Methyl-3-oxo-6-octenoyl-CoA. 3-Hydroxy-3-(4-methylpent-3-en-1-yl)glutaryl-CoA <=> 7-Methyl-3-oxo-6-octenoyl-CoA + Acetate (R08090, EC 4.1.3.4). Catalysed by hydroxymethylglutaryl-CoA lyase: hmgL (AMJAP_2034).
* 7-Methyl-3-oxo-6-octenoyl-CoA <=> 5-Methylhex-4-enoyl-CoA + Acetyl-CoA. 7-Methyl-3-oxo-6-octenoyl-CoA + CoA <=> 5-Methylhex-4-enoyl-CoA + Acetyl-CoA (R08091, EC 2.3.1.16). Catalysed by acetyl-CoA acyltransferase: fadA.
* (2E)-5-Methylhexa-2,4-dienoyl-CoA <=> 3-Hydroxy-5-methylhex-4-enoyl-CoA. (2E)-5-Methylhexa-2,4-dienoyl-CoA + H2O <=> 3-Hydroxy-5-methylhex-4-enoyl-CoA (R08093, EC 4.2.1.17). Catalysed by enoyl-CoA hydratase: paaF; 3-hydroxyacyl-CoA dehydrogenase / enoyl-CoA hydratase / 3-hydroxybutyryl-CoA epimerase / enoyl-CoA isomerase: AMJAP_2532, AMJAP_2913.
* 3-Hydroxy-5-methylhex-4-enoyl-CoA <=> 5-Methyl-3-oxo-4-hexenoyl-CoA. 3-Hydroxy-5-methylhex-4-enoyl-CoA + NAD+ <=> 5-Methyl-3-oxo-4-hexenoyl-CoA + NADH + H+ (R08094, EC 1.1.1.35). Catalysed by 3-hydroxyacyl-CoA dehydrogenase / enoyl-CoA hydratase / 3-hydroxybutyryl-CoA epimerase / enoyl-CoA isomerase: AMJAP_2532, AMJAP_2913.
* 5-Methyl-3-oxo-4-hexenoyl-CoA <=> 3-Methylcrotonyl-CoA. 5-Methyl-3-oxo-4-hexenoyl-CoA + CoA <=> 3-Methylcrotonyl-CoA + Acetyl-CoA (R08095, EC 2.3.1.16). Catalysed by acetyl-CoA acyltransferase: fadA.
* O-Phospho-L-serine <=> 3-Phosphonooxypyruvate. O-Phospho-L-serine + 2-Oxoglutarate <=> 3-Phosphonooxypyruvate + L-Glutamate (R04173, EC 2.6.1.52). Catalysed by phosphoserine aminotransferase: serC (AMJAP_0778).
* 2,3,4,5-Tetrahydrodipicolinate <=> (2S,4S)-4-Hydroxy-2,3,4,5-tetrahydrodipicolinate. 2,3,4,5-Tetrahydrodipicolinate + NAD+ + H2O <=> (2S,4S)-4-Hydroxy-2,3,4,5-tetrahydrodipicolinate + NADH + H+ (R04198, EC 1.17.1.8). Catalysed by 4-hydroxy-tetrahydrodipicolinate reductase: dapB (AMJAP_0361).
* 2,3,4,5-Tetrahydrodipicolinate <=> (2S,4S)-4-Hydroxy-2,3,4,5-tetrahydrodipicolinate. 2,3,4,5-Tetrahydrodipicolinate + NADP+ + H2O <=> (2S,4S)-4-Hydroxy-2,3,4,5-tetrahydrodipicolinate + NADPH + H+ (R04199, EC 1.17.1.8). Catalysed by 4-hydroxy-tetrahydrodipicolinate reductase: dapB.
* Protoanemonin <=> cis-Acetylacrylate. Protoanemonin + H2O <=> cis-Acetylacrylate (R05510, EC 3.1.1.45). Catalysed by carboxymethylenebutenolidase: AMJAP_1662.
* 2-Hydroxy-2-hydropyrone-4,6-dicarboxylate <=> 2-Pyrone-4,6-dicarboxylate. 2-Hydroxy-2-hydropyrone-4,6-dicarboxylate + NAD+ <=> 2-Pyrone-4,6-dicarboxylate + NADH + H+ (R04278, EC 1.1.1.312). Catalysed by 2-hydroxy-4-carboxymuconate semialdehyde hemiacetal dehydrogenase: ligC.
* 2-Pyrone-4,6-dicarboxylate <=> (1E)-4-Oxobut-1-ene-1,2,4-tricarboxylate. 2-Pyrone-4,6-dicarboxylate + H2O <=> (1E)-4-Oxobut-1-ene-1,2,4-tricarboxylate (R04277, EC 3.1.1.57). Catalysed by 2-pyrone-4,6-dicarboxylate lactonase: ligI (AMJAP_1185).
* 2-Hydroxy-2-hydropyrone-4,6-dicarboxylate <=> 2-Pyrone-4,6-dicarboxylate. 2-Hydroxy-2-hydropyrone-4,6-dicarboxylate + NADP+ <=> 2-Pyrone-4,6-dicarboxylate + NADPH + H+ (R04279, EC 1.1.1.312). Catalysed by 2-hydroxy-4-carboxymuconate semialdehyde hemiacetal dehydrogenase: ligC.
* 2,3,4,5-Tetrahydrodipicolinate <=> N-Succinyl-2-L-amino-6-oxoheptanedioate. Succinyl-CoA + 2,3,4,5-Tetrahydrodipicolinate + H2O <=> CoA + N-Succinyl-2-L-amino-6-oxoheptanedioate (R04365, EC 2.3.1.117). Catalysed by 2,3,4,5-tetrahydropyridine-2,6-dicarboxylate N-succinyltransferase: dapD (AMJAP_2886).
* N-Succinyl-LL-2,6-diaminoheptanedioate <=> N-Succinyl-2-L-amino-6-oxoheptanedioate. N-Succinyl-LL-2,6-diaminoheptanedioate + 2-Oxoglutarate <=> N-Succinyl-2-L-amino-6-oxoheptanedioate + L-Glutamate (R04475, EC 2.6.1.17). Catalysed by acetylornithine/N-succinyldiaminopimelate aminotransferase: AMJAP_0338, AMJAP_2627; N-succinyldiaminopimelate aminotransferase: dapC (AMJAP_2884).
* 4-Carboxy-4-hydroxy-2-oxoadipate <=> (1E,3E)-4-Hydroxybuta-1,3-diene-1,2,4-tricarboxylate. 4-Carboxy-4-hydroxy-2-oxoadipate <=> (1E)-4-Oxobut-1-ene-1,2,4-tricarboxylate + H2O (R04478, EC 4.2.1.83). Catalysed by 4-oxalmesaconate hydratase: ligJ (AMJAP_1188).
* (1E,3E)-4-Hydroxybuta-1,3-diene-1,2,4-tricarboxylate <=> (1E)-4-Oxobut-1-ene-1,2,4-tricarboxylate. (1E)-4-Oxobut-1-ene-1,2,4-tricarboxylate <=> (1E,3E)-4-Hydroxybuta-1,3-diene-1,2,4-tricarboxylate (R07839, EC 5.3.2.8). Catalysed by 4-oxalomesaconate tautomerase: galD (AMJAP_1186).
* cis-4-Carboxymethylenebut-2-en-4-olide <=> 2-Maleylacetate. cis-4-Carboxymethylenebut-2-en-4-olide + H2O <=> 2-Maleylacetate (R03893, EC 3.1.1.45). Catalysed by carboxymethylenebutenolidase: AMJAP_1662.
* 3-Sulfocatechol <=> 2-Hydroxymuconate. 3-Sulfocatechol + Oxygen + H2O <=> 2-Hydroxymuconate + Sulfite (R07795, EC 1.13.11.2). Catalysed by catechol 2,3-dioxygenase: dmpB.
* Ethanol <=> Acetaldehyde. Ethanol + 2 Ferricytochrome c <=> 2 Ferrocytochrome c + Acetaldehyde + 2 H+ (R05198, EC 1.1.2.8). Catalysed by alcohol dehydrogenase (cytochrome c): exaA (AMJAP_1317).
* 2-Chloroethanol <=> Chloroacetaldehyde. 2-Chloroethanol + 2 Ferricytochrome c <=> Chloroacetaldehyde + 2 Ferrocytochrome c + 2 H+ (R05285, EC 1.1.2.8). Catalysed by alcohol dehydrogenase (cytochrome c): exaA.
* Chloroacetaldehyde <=> Chloroacetic acid. Chloroacetaldehyde + NAD+ + H2O <=> Chloroacetic acid + NADH + H+ (R05286, EC 1.2.1.3). Catalysed by aldehyde dehydrogenase (NAD+): AMJAP_1553.
* Chloroacetic acid <=> Glycolate. Chloroacetic acid + H2O <=> Glycolate + Hydrochloric acid (R05287, EC 3.8.1.2, 3.8.1.3). Catalysed by 2-haloacid dehalogenase: AMJAP_1008; haloacetate dehalogenase: AMJAP_2522.
* trans-3-Chloro-2-propene-1-ol <=> trans-3-Chloroallyl aldehyde. trans-3-Chloro-2-propene-1-ol + NAD+ <=> trans-3-Chloroallyl aldehyde + NADH + H+ (R05233, EC 1.1.1.1). Catalysed by S-(hydroxymethyl)glutathione dehydrogenase / alcohol dehydrogenase: frmA.
* trans-3-Chloroallyl aldehyde <=> trans-3-Chloroacrylic acid. trans-3-Chloroallyl aldehyde + H2O <=> trans-3-Chloroacrylic acid + 2 H+ (R05237, EC 1.2.1.3). Catalysed by aldehyde dehydrogenase (NAD+): AMJAP_1553.
* cis-3-Chloro-2-propene-1-ol <=> cis-3-Chloroallyl aldehyde. cis-3-Chloro-2-propene-1-ol + NAD+ <=> cis-3-Chloroallyl aldehyde + NADH + H+ (R05234, EC 1.1.1.1). Catalysed by S-(hydroxymethyl)glutathione dehydrogenase / alcohol dehydrogenase: frmA.
* cis-3-Chloroallyl aldehyde <=> cis-3-Chloroacrylic acid. cis-3-Chloroallyl aldehyde + H2O <=> cis-3-Chloroacrylic acid + 2 H+ (R05238, EC 1.2.1.3). Catalysed by aldehyde dehydrogenase (NAD+): AMJAP_1553.
* 3-Vinylcatechol <=> 2-Hydroxy-6-oxoocta-2,4,7-trienoate. 3-Vinylcatechol + Oxygen <=> 2-Hydroxy-6-oxoocta-2,4,7-trienoate (R05404, EC 1.13.11.2). Catalysed by catechol 2,3-dioxygenase: dmpB.
* Phenylacetaldehyde <=> Phenylacetic acid. Phenylacetaldehyde + NAD+ + H2O <=> Phenylacetic acid + NADH + H+ (R02536, EC 1.2.1.39). Catalysed by phenylacetaldehyde dehydrogenase: feaB (AMJAP_2432).
* Benzoylacetyl-CoA <=> Benzoyl-CoA. Benzoylacetyl-CoA + CoA <=> Benzoyl-CoA + Acetyl-CoA (R05506, EC 2.3.1.16). Catalysed by acetyl-CoA acyltransferase: fadA.
* 4-Chlorocatechol <=> 5-Chloro-2-hydroxymuconic semialdehyde. 4-Chlorocatechol + Oxygen <=> 5-Chloro-2-hydroxymuconic semialdehyde (R05406, EC 1.13.11.2). Catalysed by catechol 2,3-dioxygenase: dmpB.
* Lactoyl-CoA <=> (S)-Lactate. Lactoyl-CoA + Acetate <=> (S)-Lactate + Acetyl-CoA (R05508, EC 2.8.3.1). Catalysed by propionate CoA-transferase: pct (AMJAP_2929).
* cis-2-Chloro-4-carboxymethylenebut-2-en-1,4-olide <=> 2-Chloromaleylacetate. cis-2-Chloro-4-carboxymethylenebut-2-en-1,4-olide + H2O <=> 2-Chloromaleylacetate (R05511, EC 3.1.1.45). Catalysed by carboxymethylenebutenolidase: AMJAP_1662.
* trans-4-Carboxymethylenebut-2-en-4-olide <=> 2-Maleylacetate. trans-4-Carboxymethylenebut-2-en-4-olide + H2O <=> 2-Maleylacetate (R06838, EC 3.1.1.45). Catalysed by carboxymethylenebutenolidase: AMJAP_1662.
* (4S,7R)-4-Isopropenyl-7-methyl-2-oxo-oxepanone <=> (3S)-6-Hydroxy-3-isopropenyl-heptanoate. (4S,7R)-4-Isopropenyl-7-methyl-2-oxo-oxepanone + H2O <=> (3S)-6-Hydroxy-3-isopropenyl-heptanoate (R06392, EC 3.1.1.83). Catalysed by epsilon-lactone hydrolase: AMJAP_2415.
* 2,5-Dichloro-carboxymethylenebut-2-en-4-olide <=> 2,5-Dichloro-4-oxohex-2-enedioate. 2,5-Dichloro-carboxymethylenebut-2-en-4-olide + H2O <=> 2,5-Dichloro-4-oxohex-2-enedioate (R06835, EC 3.1.1.45). Catalysed by carboxymethylenebutenolidase: AMJAP_1662.
* 1-Hydroxymethylnaphthalene <=> 1-Naphthaldehyde. 1-Hydroxymethylnaphthalene + NAD+ <=> 1-Naphthaldehyde + NADH + H+ (R06917, EC 1.1.1.1). Catalysed by S-(hydroxymethyl)glutathione dehydrogenase / alcohol dehydrogenase: frmA.
* (2-Naphthyl)methanol <=> 2-Naphthaldehyde. (2-Naphthyl)methanol + NAD+ <=> 2-Naphthaldehyde + NADH + H+ (R06927, EC 1.1.1.1). Catalysed by S-(hydroxymethyl)glutathione dehydrogenase / alcohol dehydrogenase: frmA.
* 2-Phenylacetamide <=> Phenylacetic acid. 2-Phenylacetamide + H2O <=> Phenylacetic acid + Ammonia (R02540, EC 3.5.1.4). Catalysed by amidase: AMJAP_2477.
* Phenylacetonitrile <=> Phenylacetic acid. Phenylacetonitrile + 2 H2O <=> Phenylacetic acid + Ammonia (R07855, EC 3.5.5.1). Catalysed by nitrilase: AMJAP_1038.
* Benzonitrile <=> Benzoate. Benzonitrile + 2 H2O <=> Benzoate + Ammonia (R05591, EC 3.5.5.1). Catalysed by nitrilase: AMJAP_1038.
* Benzamide <=> Benzoate. Benzamide + H2O <=> Benzoate + Ammonia (R05590, EC 3.5.1.4). Catalysed by amidase: AMJAP_2477.
* 5-Fluoromuconolactone <=> 2-Maleylacetate. 5-Fluoromuconolactone + H2O <=> 2-Maleylacetate + Hydrofluoric acid (R08120, EC 3.1.1.45). Catalysed by carboxymethylenebutenolidase: AMJAP_1662.
* 4-Fluoromuconolactone <=> 2-Maleylacetate. 4-Fluoromuconolactone + H2O <=> 2-Maleylacetate + Hydrofluoric acid (R08121, EC 3.1.1.45). Catalysed by carboxymethylenebutenolidase: AMJAP_1662.
* 2,3,5-Trichlorodienelactone <=> 2,3,5-Trichloromaleylacetate. 2,3,5-Trichlorodienelactone + H2O <=> 2,3,5-Trichloromaleylacetate (R09136, EC 3.1.1.45). Catalysed by carboxymethylenebutenolidase: AMJAP_1662.
* 3-Chloro-2-methyldienelactone <=> 3-Chloro-2-methylmaleylacetate. 3-Chloro-2-methyldienelactone + H2O <=> 3-Chloro-2-methylmaleylacetate (R09220, EC 3.1.1.45). Catalysed by carboxymethylenebutenolidase: AMJAP_1662.
* 2-Chloro-5-methyl-cis-dienelactone <=> 2-Chloro-5-methylmaleylacetate. 2-Chloro-5-methyl-cis-dienelactone + H2O <=> 2-Chloro-5-methylmaleylacetate (R09222, EC 3.1.1.45). Catalysed by carboxymethylenebutenolidase: AMJAP_1662.
* 3-O-Methylgallate <=> 2-Pyrone-4,6-dicarboxylate. 3-O-Methylgallate + Oxygen <=> 2-Pyrone-4,6-dicarboxylate + Methanol (R04280, EC 1.13.11.8). Catalysed by protocatechuate 4,5-dioxygenase, alpha chain: AMJAP_1182; protocatechuate 4,5-dioxygenase, beta chain: ligB.
* Gallate <=> (1E)-4-Oxobut-1-ene-1,2,4-tricarboxylate. Gallate + Oxygen <=> (1E)-4-Oxobut-1-ene-1,2,4-tricarboxylate (R09565, EC 1.13.11.8). Catalysed by protocatechuate 4,5-dioxygenase, alpha chain: AMJAP_1182; protocatechuate 4,5-dioxygenase, beta chain: ligB.
* 3-O-Methylgallate <=> 4-Carboxy-2-hydroxy-6-methoxy-6-oxohexa-2,4-dienoate. 3-O-Methylgallate + Oxygen <=> 4-Carboxy-2-hydroxy-6-methoxy-6-oxohexa-2,4-dienoate (R09272, EC 1.13.11.8). Catalysed by protocatechuate 4,5-dioxygenase, alpha chain: AMJAP_1182; protocatechuate 4,5-dioxygenase, beta chain: ligB.
* 3,24-Dioxocholest-4-en-26-oyl-CoA <=> 3-Oxochol-4-en-24-oyl-CoA. 3,24-Dioxocholest-4-en-26-oyl-CoA + CoA <=> 3-Oxochol-4-en-24-oyl-CoA + Propanoyl-CoA (R13467, EC 2.3.1.16). Catalysed by acetyl-CoA acyltransferase: fadA.
* 3,22-Dioxochol-4-en-24-oyl-CoA <=> 3-Oxopregnene-20-carboxyl-CoA. 3,22-Dioxochol-4-en-24-oyl-CoA + CoA <=> 3-Oxopregnene-20-carboxyl-CoA + Acetyl-CoA (R13471, EC 2.3.1.16). Catalysed by acetyl-CoA acyltransferase: fadA.
* 3-[(3aS,4S,5R,7aS)-5-Hydroxy-7a-methyl-1-oxooctahydro-1H-inden-4-yl]-3-oxopropanoyl-CoA <=> (3aS,4S,5R,7aS)-5-Hydroxy-7a-methyl-1-oxooctahydro-1H-indene-4-carboxyl-CoA + Acetyl-CoA. 3-[(3aS,4S,5R,7aS)-5-Hydroxy-7a-methyl-1-oxooctahydro-1H-inden-4-yl]-3-oxopropanoyl-CoA + CoA <=> (3aS,4S,5R,7aS)-5-Hydroxy-7a-methyl-1-oxooctahydro-1H-indene-4-carboxyl-CoA + Acetyl-CoA (R13479, EC 2.3.1.16). Catalysed by acetyl-CoA acyltransferase: fadA.
* 9-Carboxy-6-methyl-3,7-dioxononanoyl-CoA <=> 7-Carboxy-4-methyl-5-oxoheptanoyl-CoA. 9-Carboxy-6-methyl-3,7-dioxononanoyl-CoA + CoA <=> 7-Carboxy-4-methyl-5-oxoheptanoyl-CoA + Acetyl-CoA (R13483, EC 2.3.1.16). Catalysed by acetyl-CoA acyltransferase: fadA.

[Other genes on the map]
* fdx (AMJAP_2801): ferredoxin, 2Fe-2S [K04755]

[Modules complete in this genome]
* Ectoine biosynthesis, aspartate => ectoine (M00033)
* Pentose phosphate pathway, non-oxidative phase, fructose-6P => ribose-5P (M00007)
* Homoprotocatechuate degradation, homoprotocatechuate => 2-oxohept-3-enedioate (M00533)
* Benzene degradation, benzene => catechol (M00548)
* Dissimilatory nitrate reduction, nitrate => ammonia (M00530)
* Sulfur oxidation, SOX system, thiosulfate => sulfate (M00595)
* Catechol meta-cleavage, catechol => acetyl-CoA / 4-methylcatechol => propanoyl-CoA (M00569)
* Phosphate acetyltransferase-acetate kinase pathway, acetyl-CoA => acetate (M00579)
* CAM (Crassulacean acid metabolism), dark (M00168)
* Sulfide oxidation, sulfide => sulfur (M00985)
* Methylcitrate cycle (M00982)
